Histidine metabolism in Lactiplantibacillus plantarum
Subsystem of Lactobacillus plantarum strain P22 (Tjmoutinho/Lactobacillus), a genome-scale metabolic model of Lactiplantibacillus plantarum. It holds 15 reactions and 15 genes.
The model file names no subsystems; reactions are grouped by the subsystem or pathway that their identifiers have in BiGG, VMH, KEGG or MetaCyc, so a group may be only a fragment of its pathway.

1. 5-Amino-2-oxopentanoate:2-oxoglutarate aminotransferase, EC 2.6.1.9
   2-Oxoglutarate + L-histidinol-phosphate ⇌ L-Glutamate + imidazole acetol-phosphate  (cytosol)
   Genes: 1590_._325_._peg_._2914

2. N-Formimino-L-glutamate formiminohydrolase, EC 3.5.3.8
   L-Glutamate + Formamide → H2O + N-Formimino-L-glutamate  (cytosol)
   Genes: 1590_._325_._peg_._1041

3. 5-Formiminotetrahydrofolate:L-glutamate N-formiminotransferase, EC 2.1.2.5
   L-Glutamate + 5-Formiminotetrahydrofolate ⇌ Tetrahydrofolate + N-Formimino-L-glutamate  (cytosol)
   Genes: 1590_._325_._peg_._1224

4. 1-(5-phospho-D-ribosyl)-ATP:diphosphate phospho-alpha-D-ribosyl-transferase, EC 2.4.2.17
   ATP + PRPP → PPi + H+ + Phosphoribosyl-ATP  (cytosol)
   Genes: 1590_._325_._peg_._2923

5. Phosphoribosyl-ATP pyrophosphohydrolase, EC 3.6.1.31
   H2O + Phosphoribosyl-ATP → PPi + 2 H+ + Phosphoribosyl-AMP  (cytosol)
   Genes: 1590_._325_._peg_._2915 and 1590_._325_._peg_._2916

6. 1-(5-phospho-D-ribosyl)-AMP 1,6-hydrolase, EC 3.5.4.19
   H2O + Phosphoribosyl-AMP ⇌ phosphoribosylformiminoaicar-phosphate  (cytosol)
   Genes: 1590_._325_._peg_._2915 and 1590_._325_._peg_._2916

7. N-(5'-Phospho-D-ribosylformimino)-5-amino-1- (5''-phospho-D-ribosyl)-4-imidazolecarboxamide ketol-isomerase, EC 5.3.1.16
   H+ + phosphoribosylformiminoaicar-phosphate ⇌ phosphoribulosylformimino-AICAR-phosphate  (cytosol)
   Genes: 1590_._325_._peg_._2918

8. Imidazole-glycerol-3-phosphate synthase, EC 2.4.2.-, 4.1.3.-, 4.3.2.10
   L-Glutamine + phosphoribulosylformimino-AICAR-phosphate → L-Glutamate + 2 H+ + D-erythro-imidazol-glycerol-phosphate + AICAR  (cytosol)
   Genes: 1590_._325_._peg_._2917

9. D-erythro-1-(Imidazol-4-yl)glycerol 3-phosphate hydro-lyase, EC 4.2.1.19
   D-erythro-imidazol-glycerol-phosphate → H2O + imidazole acetol-phosphate  (cytosol)
   Genes: 1590_._325_._peg_._2920 or 1590_._325_._peg_._2439

10. L-Histidinol-phosphate phosphohydrolase, EC 3.1.3.15
   H2O + L-histidinol-phosphate → Phosphate + L-Histidinol  (cytosol)
   Genes: 1590_._325_._peg_._2924

11. L-Histidinol:NAD+ oxidoreductase, EC 1.1.1.23
   NAD + L-Histidinol ⇌ NADH + H+ + L-Histidinal  (cytosol)
   Genes: 1590_._325_._peg_._2921 or 1590_._325_._peg_._2921

12. L-Histidinal:NAD+ oxidoreductase, EC 1.1.1.23
   H2O + NAD + L-Histidinal → NADH + 2 H+ + L-Histidine  (cytosol)
   Genes: 1590_._325_._peg_._2921 or 1590_._325_._peg_._2921

13. beta-Alanyl-N(pai)-methyl-L-histidine hydrolase, EC 3.4.13.20, 3.4.13.5
   H2O + Anserine ⇌ beta-Alanine + 1-Methylhistidine  (cytosol)
   Genes: 1590_._325_._peg_._2531

14. N-Formyl-L-aspartate amidohydrolase, EC 3.5.1.15, 3.5.1.8
   H2O + N-Formyl-L-aspartate ⇌ L-Aspartate + Formate  (cytosol)
   Genes: 1590_._325_._peg_._1124

15. Imidazole acetaldehyde:NAD+ oxidoreductase, EC 1.2.1.3
   H2O + NAD + Imidazole acetaldehyde → NADH + 2 H+ + 4-Imidazoleacetate  (cytosol)
   Genes: 1590_._325_._peg_._1671